No description (dengxiao01/model_contorl), a genome-scale metabolic model of Borreliella burgdorferi B31: subsystems with one or two reactions
The model file names no subsystems; reactions are grouped by the subsystem or pathway that their identifiers have in BiGG, VMH, KEGG or MetaCyc, so a group may be only a fragment of its pathway.

Biosynthesis of steroids
- dimethylallyl diphosphate ⇌ isopentenyl diphosphate in the generic compartment 1. mnxr100796 (EC 5.3.3.2), encoded by fni;BB_0684.

Methylglyoxal Metabolism
- methylglyoxal + phosphate ⇌ dihydroxyacetone phosphate in the generic compartment 1. mnxr101551 (EC 4.2.3.3), encoded by mgsA;BB_0364.

Glycolysis/Gluconeogenesis/Entner-Doudoroff pathway
- (2R)-2-phosphoglycerate ⇌ (2R)-3-phosphoglycerate in the generic compartment 1. mnxr102547 (EC 5.4.2.1, 5.4.2.11, 5.4.2.12), encoded by gpmA;BB_0658.

Terpenoid backbone biosynthesis
- 2 NADH + (3S)-hydroxy-3-methylglutaryl-CoA + 2 H(+) ⇌ (R)-mevalonate + CoA + 2 NAD(+) in the generic compartment 1. mnxr107303 (EC 1.1.1.34, 1.1.1.88), encoded by BB_0685.

S-adenosyl-L-methionine cycle I
- (S)-4,5-dihydroxypentane-2,3-dione + L-homocysteine ⇌ S-(5-deoxy-beta-D-ribos-5-yl)-L-homocysteine in the generic compartment 1. mnxr146295 (EC 4.4.1.21), encoded by luxS;BB_0377.

Calvin-Benson-Bassham cycle
- D-ribulose 5-phosphate ⇌ aldehydo-D-ribose 5-phosphate in the generic compartment 1. mnxr146354 (EC 5.3.1.6, 5.3.1.9), encoded by rpiA;BB_0657.

D-Glutamine and D-glutamate metabolism
- H(+) + ADP + UDP-N-acetyl-alpha-D-muramoyl-L-alanyl-D-glutamate + phosphate ⇌ D-glutamate + ATP + UDP-N-acetyl-alpha-D-muramoyl-L-alanine in the generic compartment 1. mnxr146663 (EC 6.3.2.9), encoded by murD;BB_0585.

Biomass and maintenance functions
- H(+) + ADP + phosphate ⇌ ATP + H2O in the generic compartment 1. mnxr153054 (EC 2.3.1.193, 2.7.1.1, 2.7.1.2, 2.7.11.24, 3.1.3.1, 3.1.3.2, 3.1.3.29, 3.4.21.53, 3.6.1.-, 3.6.1.15, 3.6.1.3, 3.6.1.5, 3.6.1.8, 3.6.2.1, 3.6.3.1, 3.6.3.10, 3.6.3.11, 3.6.3.12, 3.6.3.14, 3.6.3.15, 3.6.3.16, 3.6.3.17, 3.6.3.18, 3.6.3.19, 3.6.3.2, 3.6.3.20, 3.6.3.21, 3.6.3.22, 3.6.3.23, 3.6.3.24, 3.6.3.25, 3.6.3.26, 3.6.3.27, 3.6.3.28, 3.6.3.29, 3.6.3.3, 3.6.3.30, 3.6.3.31, 3.6.3.32, 3.6.3.33, 3.6.3.34, 3.6.3.35, 3.6.3.36, 3.6.3.37, 3.6.3.38, 3.6.3.39, 3.6.3.4, 3.6.3.40, 3.6.3.41, 3.6.3.42, 3.6.3.43, 3.6.3.44, 3.6.3.46, 3.6.3.47, 3.6.3.48, 3.6.3.49, 3.6.3.5, 3.6.3.50, 3.6.3.51, 3.6.3.52, 3.6.3.53, 3.6.3.54, 3.6.3.55, 3.6.3.6, 3.6.3.7, 3.6.3.8, 3.6.3.9, 3.6.4.1, 3.6.4.10, 3.6.4.11, 3.6.4.12, 3.6.4.13, 3.6.4.2, 3.6.4.3, 3.6.4.4, 3.6.4.5, 3.6.4.6, 3.6.4.7, 3.6.4.8, 3.6.4.9, 5.6.1.1, 5.6.1.7, 5.6.1.8, 7.1.2.1, 7.1.2.2, 7.6.2.1, 7.6.2.2), encoded by hrpA;BB_0827 or recG;BB_0581 or ruvA;BB_0023 or ruvB;BB_0022.

Methane metabolism
- beta-D-fructose 1,6-bisphosphate ⇌ D-glyceraldehyde 3-phosphate + dihydroxyacetone phosphate in the generic compartment 1. mnxr153519 (EC 4.1.2.13, 4.1.2.40), encoded by fba;BB_0445.

Glycine and Serine Metabolism
- (6R)-5,10-methylene-5,6,7,8-tetrahydrofolate + glycine + H2O ⇌ (6S)-5,6,7,8-tetrahydrofolate + L-serine in the generic compartment 1. mnxr188117 (EC 2.1.2.1), encoded by glyA;BB_0601.

Methionine Metabolism
- (S)-S-adenosyl-L-methionine + diphosphate + phosphate ⇌ ATP + L-methionine + H2O in the generic compartment 1. mnxr188373 (EC 2.5.1.6), encoded by metK;BB_0376.

Folate Metabolism
- (6S)-10-formyltetrahydrofolate + H(+) ⇌ 5,10-methenyltetrahydrofolate + H2O in the generic compartment 1. mnxr188454 (EC 1.5.1.15, 3.5.4.9), encoded by folD;BB_0026.
- (6R)-5,10-methylene-5,6,7,8-tetrahydrofolate + NADP(+) ⇌ 5,10-methenyltetrahydrofolate + NADPH in the generic compartment 1. mnxr188456 (EC 1.5.1.15, 1.5.1.5), encoded by folD;BB_0026.

NAD Metabolism
- deamido-NAD(+) + diphosphate ⇌ nicotinate beta-D-ribonucleotide + H(+) + ATP in the generic compartment 1. mnxr188513 (EC 2.7.7.1, 2.7.7.18), encoded by nadD;BB_0782.

Pentose phosphate pathway
- 6-phospho-D-glucono-1,5-lactone + H2O ⇌ H(+) + 6-phospho-D-gluconate in the generic compartment 1. mnxr188641 (EC 3.1.1.31), encoded by pgl;devB;BB_0222.
- 6-phospho-D-glucono-1,5-lactone + H(+) + NADPH ⇌ D-glucose 6-phosphate + NADP(+) in the generic compartment 1. mnxr192434 (EC 1.1.1.363, 1.1.1.47, 1.1.1.49), encoded by zwf;BB_0636.

Pyruvate metabolism
- acetyl-CoA + phosphate ⇌ acetyl phosphate + CoA in the generic compartment 1. mnxr188714 (EC 2.3.1.19, 2.3.1.8), encoded by pta;BB_0589.
- acetate + ATP ⇌ acetyl phosphate + ADP in the generic compartment 1. mnxr95269 (EC 2.7.2.1, 2.7.2.15, 2.7.2.2), encoded by ackA;BB_0622.

Pyrimidine metabolism
- (6R)-5,10-methylene-5,6,7,8-tetrahydrofolate + H(+) + dUMP + NADPH ⇌ (6S)-5,6,7,8-tetrahydrofolate + dTMP + NADP(+) in the generic compartment 1. mnxr188918 (EC 1.5.1.3, 2.1.1.148, 2.1.1.45), encoded by thyX;BB_A76.

Cofactor and Prosthetic Group Biosynthesis, Pantothenate and CoA Biosynthesis
- 3'-dephospho-CoA + diphosphate ⇌ H(+) + (R)-4'-phosphopantetheine + ATP in the generic compartment 1. mnxr190696 (EC 2.7.7.3), encoded by coaD;BB_0702.

ROS Detoxification
- 2 superoxide + 2 H(+) ⇌ H2O2 + O2 in the generic compartment 1. mnxr191196 (EC 1.15.1.1), encoded by sod;BB_0153.

Alanine and Aspartate Metabolism
- D-alanine ⇌ L-alanine in the generic compartment 1. mnxr95693 (EC 2.6.1.21, 5.1.1.1), encoded by alr;BB_0160.